Pyrimidine metabolism in Lactobacillus johnsonii
Subsystem of Lactobacillus johnsonii strain UMNLJ54 (Tjmoutinho/Lactobacillus), a genome-scale metabolic model of Lactobacillus johnsonii. It holds 36 reactions and 36 genes.
The model file names no subsystems; reactions are grouped by the subsystem or pathway that their identifiers have in BiGG, VMH, KEGG or MetaCyc, so a group may be only a fragment of its pathway.

reaction | equation | compartment | EC | gene rule | PMID
ATP:CMP phosphotransferase | ATP + CMP + H+ <-> ADP + CDP | cytosol | 2.7.4.14, 2.7.4.25 | 33959_._338_._peg_._1236 | -
2'-Deoxycytidine diphosphate:oxidized-thioredoxin 2'-oxidoreductase | CDP + trdrd -> H2O + dCDP + trdox | cytosol | 1.17.4.1 | 33959_._338_._peg_._1912 and 33959_._338_._peg_._1913 | -
ATP:dCMP phosphotransferase | ATP + H+ + dCMP <-> ADP + dCDP | cytosol | 2.7.4.14, 2.7.4.25 | 33959_._338_._peg_._1236 | -
NADPH:oxidized-thioredoxin oxidoreductase | NADPH + H+ + trdox <-> NADP + trdrd | cytosol | 1.6.4.5, 1.8.1.9 | 33959_._338_._peg_._1927 or 33959_._338_._peg_._434 | -
2'-Deoxyuridine 5'-triphosphate:oxydized-thioredoxin 2'-oxidoreductase | CTP + trdrd -> H2O + dCTP + trdox | cytosol | 1.17.4.2 | 33959_._338_._peg_._301 | -
2'-Deoxyuridine 5'-triphosphate:oxydized-thioredoxin 2'-oxidoreductase | UTP + trdrd -> H2O + dUTP + trdox | cytosol | 1.17.4.2 | 33959_._338_._peg_._301 | -
dUTP nucleotidohydrolase | H2O + dUTP -> PPi + 2 H+ + dUMP | cytosol | 3.6.1.19, 3.6.1.23 | 33959_._338_._peg_._1798 or 33959_._338_._peg_._926 | -
ATP:deoxyuridine 5'-phosphotransferase | ATP + Deoxyuridine <-> ADP + H+ + dUMP | cytosol | 2.7.1.21 | 33959_._338_._peg_._619 | -
ATP:dUMP phosphotransferase | ATP + H+ + dUMP <-> ADP + dUDP | cytosol | 2.7.4.4, 2.7.4.9 | 33959_._338_._peg_._1674 | -
5,10-Methylenetetrahydrofolate:dUMP C-methyltransferase | 5-10-Methylenetetrahydrofolate + dUMP -> dTMP + Dihydrofolate | cytosol | 2.1.1.45 | 33959_._338_._peg_._1054 | -
ATP:thymidine 5'-phosphotransferase | ATP + Thymidine <-> ADP + H+ + dTMP | cytosol | 2.7.1.21 | 33959_._338_._peg_._619 | -
ATP:dTMP phosphotransferase | ATP + H+ + dTMP <-> ADP + dTDP | cytosol | 2.7.4.12, 2.7.4.13, 2.7.4.9 | 33959_._338_._peg_._784 | -
2'-Deoxyuridine 5'-diphosphate:oxidized-thioredoxin 2'-oxidoreductase | UDP + trdrd -> H2O + dUDP + trdox | cytosol | 1.17.4.1 | 33959_._338_._peg_._1912 and 33959_._338_._peg_._1913 | -
dCMP aminohydrolase | H2O + H+ + dCMP -> NH3 + dUMP | cytosol | 3.5.4.12 | 33959_._338_._peg_._479 | -
Orotidine-5'-phosphate:diphosphate phospho-alpha-D-ribosyl-transferase | PRPP + Orotate -> PPi + H+ + Orotidylic acid | cytosol | 2.4.2.10 | 33959_._338_._peg_._1451 | -
orotidine-5'-phosphate carboxy-lyase (UMP-forming) | H+ + Orotidylic acid -> CO2 + UMP | cytosol | 4.1.1.23 | 33959_._338_._peg_._1452 | -
GTP:uridine 5'-phosphotransferase | GTP + Uridine <-> GDP + H+ + UMP | cytosol | 2.7.1.48 | 33959_._338_._peg_._1272 | -
ATP:UMP phosphotransferase | ATP + H+ + UMP <-> ADP + UDP | cytosol | 2.7.4.14, 2.7.4.22, 2.7.4.4 | 33959_._338_._peg_._958 or 33959_._338_._peg_._1674 | -
ATP:uridine 5'-phosphotransferase | ATP + Uridine <-> ADP + H+ + UMP | cytosol | 2.7.1.48 | 33959_._338_._peg_._1272 | -
ITP:uridine 5'-phosphotransferase | ITP + Uridine <-> H+ + IDP + UMP | cytosol | 2.7.1.48 | 33959_._338_._peg_._1272 | -
ITP:cytidine 5'-phosphotransferase | ITP + Cytidine <-> CMP + H+ + IDP | cytosol | 2.7.1.48 | 33959_._338_._peg_._1236 | -
(S)-Dihydroorotate amidohydrolase | H2O + S-Dihydroorotate <-> H+ + N-Carbamoyl-L-aspartate | cytosol | 3.5.2.3 | 33959_._338_._peg_._1456 | -
GTP:cytidine 5'-phosphotransferase | GTP + Cytidine <-> GDP + CMP + H+ | cytosol | 2.7.1.-, 2.7.1.48 | 33959_._338_._peg_._1272 | -
2',3'-Cyclic CMP 3'-nucleotidohydrolase | H2O + 2',3'-Cyclic CMP -> H+ + 3'-CMP | cytosol | 3.1.4.16 | 33959_._338_._peg_._1223 | -
2',3'-Cyclic UMP 3'-nucleotidohydrolase | H2O + 2',3'-Cyclic UMP -> H+ + 3'-UMP | cytosol | 3.1.4.16 | 33959_._338_._peg_._1223 | -
UTP:L-glutamine amido-ligase (ADP-forming) | H2O + ATP + L-Glutamine + UTP -> ADP + Phosphate + L-Glutamate + CTP + 2 H+ | cytosol | 6.3.4.2 | 33959_._338_._peg_._503 | -
UTP:ammonia ligase(ADP-forming) | ATP + NH3 + UTP <-> ADP + Phosphate + CTP + 2 H+ | cytosol | 6.3.4.2 | 33959_._338_._peg_._503 | -
hydrogen-carbonate:L-glutamine amido-ligase (ADP-forming, carbamate-phosphorylating) | H2O + 2 ATP + L-Glutamine + H2CO3 -> 2 ADP + Phosphate + L-Glutamate + 2 H+ + Carbamoylphosphate | cytosol | 6.3.5.5 | (33959_._338_._peg_._1161 or 33959_._338_._peg_._1458) and (33959_._338_._peg_._1162 or 33959_._338_._peg_._1457) | -
Carbamoyl-phosphate:L-aspartate carbamoyltransferase | L-Aspartate + Carbamoylphosphate -> Phosphate + H+ + N-Carbamoyl-L-aspartate | cytosol | 2.1.3.2 | 33959_._338_._peg_._1455 | -
ATP:cytidine 5'-phosphotransferase | ATP + Cytidine <-> ADP + CMP + H+ | cytosol | 2.7.1.-, 2.7.1.213, 2.7.1.48 | 33959_._338_._peg_._1272 | -
UTP:cytidine 5'-phosphotransferase | UTP + Cytidine <-> UDP + CMP + H+ | cytosol | 2.7.1.48 | 33959_._338_._peg_._1272 | -
Deoxycytidine aminohydrolase | H2O + H+ + Deoxycytidine -> NH3 + Deoxyuridine | cytosol | 3.5.4.14, 3.5.4.5 | 33959_._338_._peg_._1382 or 33959_._338_._peg_._811 | -
Cytidine aminohydrolase | H2O + H+ + Cytidine -> NH3 + Uridine | cytosol | 3.5.4.5 | 33959_._338_._peg_._1382 or 33959_._338_._peg_._811 | -
Uridine:phosphate alpha-D-ribosyltransferase | Phosphate + Uridine <-> Uracil + Ribose 1-phosphate | cytosol | 2.4.2.2, 2.4.2.3 | 33959_._338_._peg_._1489 or 33959_._338_._peg_._1490 or 33959_._338_._peg_._808 | -
uracil hydro-lyase (adding D-ribose 5-phosphate;pseudouridine-5'-phosphate-forming) | Uracil + ribose-5-phosphate -> H2O + Pseudouridine 5'-phosphate | cytosol | 3.2.-.-, 4.2.1.70 | 33959_._338_._peg_._1163 and 33959_._338_._peg_._1233 and 33959_._338_._peg_._591 | -
UMP:diphosphate phospho-alpha-D-ribosyltransferase | Uracil + PRPP -> PPi + H+ + UMP | cytosol | 2.4.2.9 | (33959_._338_._peg_._1454 or 33959_._338_._peg_._1459) and 33959_._338_._peg_._615 | -

Genes: 33959_._338_._peg_._1236, 33959_._338_._peg_._301, 33959_._338_._peg_._1452, 33959_._338_._peg_._479, 33959_._338_._peg_._1451, 33959_._338_._peg_._1456, 33959_._338_._peg_._1272, 33959_._338_._peg_._1223, 33959_._338_._peg_._619, 33959_._338_._peg_._1163, 33959_._338_._peg_._1233, 33959_._338_._peg_._591, 33959_._338_._peg_._1454, 33959_._338_._peg_._1459, 33959_._338_._peg_._615, 33959_._338_._peg_._503, 33959_._338_._peg_._1455, 33959_._338_._peg_._1161, 33959_._338_._peg_._1458, 33959_._338_._peg_._1162, 33959_._338_._peg_._1457, 33959_._338_._peg_._1489, 33959_._338_._peg_._1490, 33959_._338_._peg_._808, 33959_._338_._peg_._1674, 33959_._338_._peg_._1382, 33959_._338_._peg_._811, 33959_._338_._peg_._1912, 33959_._338_._peg_._1913, 33959_._338_._peg_._958, 33959_._338_._peg_._1798, 33959_._338_._peg_._926, 33959_._338_._peg_._784, 33959_._338_._peg_._1927, 33959_._338_._peg_._434, 33959_._338_._peg_._1054